One subsystem of Lactobacillus nodensis DSM 19682 = JCM 14932 = NBRC 107160 (Tjmoutinho/Lactobacillus), a genome-scale metabolic model of Companilactobacillus nodensis DSM 19682 = JCM 14932 = NBRC 107160: 13 reactions and 5 genes.
The model file names no subsystems; reactions are grouped by the subsystem or pathway that their identifiers have in BiGG, VMH, KEGG or MetaCyc, so a group may be only a fragment of its pathway.

1. 2-methylpropanoyl-CoA:enzyme N6-(dihydrolipoyl)lysine S-(2-methylpropanoyl)transferase, EC 2.3.1.168
   Dihydrolipoamide + Isobutyryl-CoA ⇌ CoA + S-(2-Methylpropionyl)-dihydrolipoamide  (cytosol)
   Genes: 1423775_._5_._peg_._688

2. rxn07431, EC 1.2.4.4
   Lipoamide + 2-Methyl-1-hydroxypropyl-TPP ⇌ TPP + S-(2-Methylpropionyl)-dihydrolipoamide  (cytosol)
   Genes: 1423775_._5_._peg_._686 and 1423775_._5_._peg_._687

3. rxn07434, EC 1.2.4.4
   TPP + H+ + 3MOP → CO2 + 2-Methyl-1-hydroxybutyl-TPP  (cytosol)
   Genes: 1423775_._5_._peg_._686 and 1423775_._5_._peg_._687

4. rxn07435, EC 1.2.4.4
   Lipoamide + 2-Methyl-1-hydroxybutyl-TPP ⇌ TPP + S-(2-Methylbutanoyl)-dihydrolipoamide-E  (cytosol)
   Genes: 1423775_._5_._peg_._686 and 1423775_._5_._peg_._687

5. rxn07433, EC 1.2.4.4
   Lipoamide + 3-Methyl-1-hydroxybutyl-TPP ⇌ TPP + S-(3-Methylbutanoyl)-dihydrolipoamide-E  (cytosol)
   Genes: 1423775_._5_._peg_._686 and 1423775_._5_._peg_._687

6. rxn07430, EC 1.2.4.4
   TPP + H+ + 3-Methyl-2-oxobutanoate → CO2 + 2-Methyl-1-hydroxypropyl-TPP  (cytosol)
   Genes: 1423775_._5_._peg_._686 and 1423775_._5_._peg_._687

7. rxn07432, EC 1.2.4.4
   TPP + H+ + 4MOP → CO2 + 3-Methyl-1-hydroxybutyl-TPP  (cytosol)
   Genes: 1423775_._5_._peg_._686 and 1423775_._5_._peg_._687

8. 3-methylbutanoyl-CoA:enzyme N6-(dihydrolipoyl)lysine S-(3-methylbutanoyl)transferase, EC 2.3.1.168
   Dihydrolipoamide + Isovaleryl-CoA ⇌ CoA + S-(3-Methylbutanoyl)-dihydrolipoamide-E  (cytosol)
   Genes: 1423775_._5_._peg_._688

9. (S)-2-methylbutanoyl-CoA:enzyme N6-(dihydrolipoyl)lysine S-(2-methylbutanoyl)transferase, EC 2.3.1.168
   Dihydrolipoamide + 2-Methylbutyryl-CoA ⇌ CoA + S-(2-Methylbutanoyl)-dihydrolipoamide-E  (cytosol)
   Genes: 1423775_._5_._peg_._688

10. L-Isoleucine:2-oxoglutarate aminotransferase, EC 2.6.1.42
   2-Oxoglutarate + L-Isoleucine ⇌ L-Glutamate + 3MOP  (cytosol)
   Genes: 1423775_._5_._peg_._181

11. L-Valine:2-oxoglutarate aminotransferase, EC 2.6.1.42, 2.6.1.6
   2-Oxoglutarate + L-Valine ⇌ L-Glutamate + 3-Methyl-2-oxobutanoate  (cytosol)
   Genes: 1423775_._5_._peg_._181

12. L-Leucine:2-oxoglutarate aminotransferase, EC 2.6.1.42, 2.6.1.6, 2.6.1.67
   2-Oxoglutarate + L-Leucine ⇌ L-Glutamate + 4MOP  (cytosol)
   Genes: 1423775_._5_._peg_._181

13. acetyl-CoA:propanoyl-CoA 2-C-acetyltransferase, EC 2.3.1.16, 2.3.1.9
   Acetyl-CoA + Propionyl-CoA ⇌ CoA + 2-Methylacetoacetyl-CoA  (cytosol)
   Genes: 1423775_._5_._peg_._200

Genes: 1423775_._5_._peg_._686, 1423775_._5_._peg_._687, 1423775_._5_._peg_._688, 1423775_._5_._peg_._181, 1423775_._5_._peg_._200

Subsystem: Valine, leucine and isoleucine degradation